Ethylbenzene degradation in Enterococcus faecalis (strain ATCC 700802 / V583)
Subsystem of Path2Models BMID000000141416, a genome-scale metabolic model of Enterococcus faecalis (strain ATCC 700802 / V583). It holds 1 reaction and 2 genes.
The model assigns no subsystems; reactions are grouped by the KEGG pathway of their KEGG reaction, so a group may be only a fragment of its pathway. Arrows are two-way because the pipeline did not curate directions.

1. R05506 (MNXR59866_i), EC 2.3.1.-, 2.3.1.16
   CoA + 3-oxo-3-phenylpropionyl-CoA ⇌ acetyl-CoA(4-) + benzoyl-CoA  (intracellular)
   Genes: EF2957 or EFA0061

Genes: EF2957, EFA0061